ecModel (SysBioChalmers/EnzymeConstrained_humanModels): Lysine metabolism (part 2 of 2)
Organism: Homo sapiens
265 reactions and 54 genes.

136. (No24)
   3.1566e-06 prot_Q9NQR1 [extracellular] + pmet_HMR_8025 [nucleus] -> H+ [nucleus] + histone-N6-methyl-L-lysine [nucleus] + SAH [nucleus]
   Genes: KMT5A

137. (No25)
   3.1566e-06 prot_Q96KQ7 [extracellular] + pmet_HMR_8025 [nucleus] -> H+ [nucleus] + histone-N6-methyl-L-lysine [nucleus] + SAH [nucleus]
   Genes: EHMT2

138. (No1)
   [protein]-N6,N6,N6-trimethyl-L-lysine [endoplasmic reticulum] + H2O [endoplasmic reticulum] + 6.6454e-07 prot_P61009 [extracellular] + 6.6454e-07 prot_P67812 [extracellular] + 6.6454e-07 prot_Q15005 [extracellular] + 6.6454e-07 prot_Q9BY50 [extracellular] + 6.6454e-07 prot_Q9Y6A9 [extracellular] -> H+ [endoplasmic reticulum] + N6,N6,N6-trimethyl-L-lysine [endoplasmic reticulum] + [protein] [endoplasmic reticulum]
   Genes: SPCS1 and SPCS2 and SPCS3 and SEC11A and SEC11C

139. Glycine Hydroxymethyltransferase, Mitochondrial (No1)
   H+ [mitochondria] + 3-hydroxy-N6,N6,N6-trimethyl-L-lysine [mitochondria] + 1.8519e-05 prot_P34897 [extracellular] -> glycine [mitochondria] + 4-trimethylammoniobutanal [mitochondria]
   Genes: SHMT2

140. HMR_6974
   [protein] + lysine -> [protein]-L-lysine + H2O  (cytosol)

141. (arm)
   [protein]-L-lysine + SAM -> pmet_HMR_6975  (cytosol)
   Genes: (KMT2C and KMT2B) or (KMT2C and KMT2D) or KMT2E or SETD1A or SUV39H1 or DOT1L or NSD2 or KMT5B or ASH1L or KMT2A or KMT5C or SETDB2 or SETD1B or SETDB1 or ENSG00000145391 or NSD3 or SUV39H2 or NSD1 or SETMAR or EHMT1 or SETD2 or KMT5A or SMYD3 or EHMT2

142. (No1)
   0.045537 prot_Q8NEZ4 [extracellular] + 0.045537 prot_Q9UMN6 [extracellular] + pmet_HMR_6975 [cytosol] -> [protein]-N6-methyl-L-lysine [cytosol] + H+ [cytosol] + SAH [cytosol]
   Genes: KMT2C and KMT2B

143. (arm)
   [protein]-N6-methyl-L-lysine + SAM -> pmet_HMR_6976  (cytosol)
   Genes: (KMT2C and KMT2B) or (KMT2C and KMT2D) or KMT2E or SETD1A or SUV39H1 or DOT1L or NSD2 or KMT5B or ASH1L or KMT2A or KMT5C or SETDB2 or SETD1B or SETDB1 or ENSG00000145391 or NSD3 or SUV39H2 or NSD1 or SETMAR or EHMT1 or SETD2 or KMT5A or SMYD3 or EHMT2

144. (No1)
   0.045537 prot_Q8NEZ4 [extracellular] + 0.045537 prot_Q9UMN6 [extracellular] + pmet_HMR_6976 [cytosol] -> [protein]-N6,N6-dimethyl-L-lysine [cytosol] + H+ [cytosol] + SAH [cytosol]
   Genes: KMT2C and KMT2B

145. (arm)
   [protein]-N6,N6-dimethyl-L-lysine + SAM -> pmet_HMR_6977  (cytosol)
   Genes: (KMT2C and KMT2B) or (KMT2C and KMT2D) or KMT2E or SETD1A or SUV39H1 or DOT1L or NSD2 or KMT5B or ASH1L or KMT2A or KMT5C or SETDB2 or SETD1B or SETDB1 or ENSG00000145391 or NSD3 or SUV39H2 or NSD1 or SETMAR or EHMT1 or SETD2 or KMT5A or SMYD3 or EHMT2

146. (No1)
   0.045537 prot_Q8NEZ4 [extracellular] + 0.045537 prot_Q9UMN6 [extracellular] + pmet_HMR_6977 [cytosol] -> [protein]-N6,N6,N6-trimethyl-L-lysine [cytosol] + H+ [cytosol] + SAH [cytosol]
   Genes: KMT2C and KMT2B

147. (No1)
   [protein]-N6,N6,N6-trimethyl-L-lysine [cytosol] + H2O [cytosol] + 6.6454e-07 prot_P61009 [extracellular] + 6.6454e-07 prot_P67812 [extracellular] + 6.6454e-07 prot_Q15005 [extracellular] + 6.6454e-07 prot_Q9BY50 [extracellular] + 6.6454e-07 prot_Q9Y6A9 [extracellular] -> [protein] [cytosol] + H+ [cytosol] + N6,N6,N6-trimethyl-L-lysine [cytosol]
   Genes: SPCS1 and SPCS2 and SPCS3 and SEC11A and SEC11C

148. (No1)
   AKG [cytosol] + N6,N6,N6-trimethyl-L-lysine [cytosol] + O2 [cytosol] + 0.0032691 prot_Q9NVH6 [extracellular] -> 3-hydroxy-N6,N6,N6-trimethyl-L-lysine [cytosol] + CO2 [cytosol] + succinate [cytosol]
   Genes: TMLHE

149. (No1)
   3-hydroxy-N6,N6,N6-trimethyl-L-lysine [cytosol] + H+ [cytosol] + 1.8519e-05 prot_P34897 [extracellular] -> 4-trimethylammoniobutanal [cytosol] + glycine [cytosol]
   Genes: SHMT2

150. (No1)
   4-trimethylammoniobutanal [cytosol] + H2O [cytosol] + NAD+ [cytosol] + 7.9365e-05 prot_P49189 [extracellular] -> gamma-butyrobetaine [cytosol] + 2 H+ [cytosol] + NADH [cytosol]
   Genes: ALDH9A1

151. (No1)
   AKG [cytosol] + gamma-butyrobetaine [cytosol] + O2 [cytosol] + 8.1699e-06 prot_O75936 [extracellular] -> CO2 [cytosol] + L-carnitine [cytosol] + succinate [cytosol]
   Genes: BBOX1

152. (No2)
   0.045537 prot_Q8NEZ4 [extracellular] + 0.045537 prot_O14686 [extracellular] + pmet_HMR_6977 [cytosol] -> [protein]-N6,N6,N6-trimethyl-L-lysine [cytosol] + H+ [cytosol] + SAH [cytosol]
   Genes: KMT2C and KMT2D

153. (No3)
   0.045537 prot_Q8IZD2 [extracellular] + pmet_HMR_6977 [cytosol] -> [protein]-N6,N6,N6-trimethyl-L-lysine [cytosol] + H+ [cytosol] + SAH [cytosol]
   Genes: KMT2E

154. (No4)
   0.045537 prot_O15047 [extracellular] + pmet_HMR_6977 [cytosol] -> [protein]-N6,N6,N6-trimethyl-L-lysine [cytosol] + H+ [cytosol] + SAH [cytosol]
   Genes: SETD1A

155. (No5)
   0.045537 prot_O43463 [extracellular] + pmet_HMR_6977 [cytosol] -> [protein]-N6,N6,N6-trimethyl-L-lysine [cytosol] + H+ [cytosol] + SAH [cytosol]
   Genes: SUV39H1

156. (No6)
   0.045537 prot_Q8TEK3 [extracellular] + pmet_HMR_6977 [cytosol] -> [protein]-N6,N6,N6-trimethyl-L-lysine [cytosol] + H+ [cytosol] + SAH [cytosol]
   Genes: DOT1L

157. (No7)
   0.045537 prot_O96028 [extracellular] + pmet_HMR_6977 [cytosol] -> [protein]-N6,N6,N6-trimethyl-L-lysine [cytosol] + H+ [cytosol] + SAH [cytosol]
   Genes: NSD2

158. (No8)
   0.045537 prot_Q4FZB7 [extracellular] + pmet_HMR_6977 [cytosol] -> [protein]-N6,N6,N6-trimethyl-L-lysine [cytosol] + H+ [cytosol] + SAH [cytosol]
   Genes: KMT5B

159. (No9)
   0.045537 prot_Q9NR48 [extracellular] + pmet_HMR_6977 [cytosol] -> [protein]-N6,N6,N6-trimethyl-L-lysine [cytosol] + H+ [cytosol] + SAH [cytosol]
   Genes: ASH1L

160. (No10)
   0.045537 prot_Q03164 [extracellular] + pmet_HMR_6977 [cytosol] -> [protein]-N6,N6,N6-trimethyl-L-lysine [cytosol] + H+ [cytosol] + SAH [cytosol]
   Genes: KMT2A

161. (No11)
   0.045537 prot_Q86Y97 [extracellular] + pmet_HMR_6977 [cytosol] -> [protein]-N6,N6,N6-trimethyl-L-lysine [cytosol] + H+ [cytosol] + SAH [cytosol]
   Genes: KMT5C

162. (No12)
   0.045537 prot_Q96T68 [extracellular] + pmet_HMR_6977 [cytosol] -> [protein]-N6,N6,N6-trimethyl-L-lysine [cytosol] + H+ [cytosol] + SAH [cytosol]
   Genes: SETDB2

163. (No13)
   0.045537 prot_Q9UPS6 [extracellular] + pmet_HMR_6977 [cytosol] -> [protein]-N6,N6,N6-trimethyl-L-lysine [cytosol] + H+ [cytosol] + SAH [cytosol]
   Genes: SETD1B

164. (No14)
   0.045537 prot_Q15047 [extracellular] + pmet_HMR_6977 [cytosol] -> [protein]-N6,N6,N6-trimethyl-L-lysine [cytosol] + H+ [cytosol] + SAH [cytosol]
   Genes: SETDB1

165. (No15)
   0.045537 prot_Q8WTS6 [extracellular] + pmet_HMR_6977 [cytosol] -> [protein]-N6,N6,N6-trimethyl-L-lysine [cytosol] + H+ [cytosol] + SAH [cytosol]
   Genes: ENSG00000145391

166. (No16)
   0.045537 prot_Q9BZ95 [extracellular] + pmet_HMR_6977 [cytosol] -> [protein]-N6,N6,N6-trimethyl-L-lysine [cytosol] + H+ [cytosol] + SAH [cytosol]
   Genes: NSD3

167. (No17)
   0.045537 prot_Q9H5I1 [extracellular] + pmet_HMR_6977 [cytosol] -> [protein]-N6,N6,N6-trimethyl-L-lysine [cytosol] + H+ [cytosol] + SAH [cytosol]
   Genes: SUV39H2

168. (No18)
   0.045537 prot_Q96L73 [extracellular] + pmet_HMR_6977 [cytosol] -> [protein]-N6,N6,N6-trimethyl-L-lysine [cytosol] + H+ [cytosol] + SAH [cytosol]
   Genes: NSD1

169. (No19)
   2.2011e-08 prot_Q53H47 [extracellular] + pmet_HMR_6977 [cytosol] -> [protein]-N6,N6,N6-trimethyl-L-lysine [cytosol] + H+ [cytosol] + SAH [cytosol]
   Genes: SETMAR

170. (No20)
   3.1566e-06 prot_Q9H9B1 [extracellular] + pmet_HMR_6977 [cytosol] -> [protein]-N6,N6,N6-trimethyl-L-lysine [cytosol] + H+ [cytosol] + SAH [cytosol]
   Genes: EHMT1

171. (No21)
   0.045537 prot_Q9BYW2 [extracellular] + pmet_HMR_6977 [cytosol] -> [protein]-N6,N6,N6-trimethyl-L-lysine [cytosol] + H+ [cytosol] + SAH [cytosol]
   Genes: SETD2

172. (No22)
   3.1566e-06 prot_Q9NQR1 [extracellular] + pmet_HMR_6977 [cytosol] -> [protein]-N6,N6,N6-trimethyl-L-lysine [cytosol] + H+ [cytosol] + SAH [cytosol]
   Genes: KMT5A

173. (No23)
   0.045537 prot_Q9H7B4 [extracellular] + pmet_HMR_6977 [cytosol] -> [protein]-N6,N6,N6-trimethyl-L-lysine [cytosol] + H+ [cytosol] + SAH [cytosol]
   Genes: SMYD3

174. (No24)
   3.1566e-06 prot_Q96KQ7 [extracellular] + pmet_HMR_6977 [cytosol] -> [protein]-N6,N6,N6-trimethyl-L-lysine [cytosol] + H+ [cytosol] + SAH [cytosol]
   Genes: EHMT2

175. (No2)
   0.045537 prot_Q8NEZ4 [extracellular] + 0.045537 prot_O14686 [extracellular] + pmet_HMR_6976 [cytosol] -> [protein]-N6,N6-dimethyl-L-lysine [cytosol] + H+ [cytosol] + SAH [cytosol]
   Genes: KMT2C and KMT2D

176. (No3)
   0.045537 prot_Q8IZD2 [extracellular] + pmet_HMR_6976 [cytosol] -> [protein]-N6,N6-dimethyl-L-lysine [cytosol] + H+ [cytosol] + SAH [cytosol]
   Genes: KMT2E

177. (No4)
   0.045537 prot_O15047 [extracellular] + pmet_HMR_6976 [cytosol] -> [protein]-N6,N6-dimethyl-L-lysine [cytosol] + H+ [cytosol] + SAH [cytosol]
   Genes: SETD1A

178. (No5)
   0.045537 prot_O43463 [extracellular] + pmet_HMR_6976 [cytosol] -> [protein]-N6,N6-dimethyl-L-lysine [cytosol] + H+ [cytosol] + SAH [cytosol]
   Genes: SUV39H1

179. (No6)
   0.045537 prot_Q8TEK3 [extracellular] + pmet_HMR_6976 [cytosol] -> [protein]-N6,N6-dimethyl-L-lysine [cytosol] + H+ [cytosol] + SAH [cytosol]
   Genes: DOT1L

180. (No7)
   0.045537 prot_O96028 [extracellular] + pmet_HMR_6976 [cytosol] -> [protein]-N6,N6-dimethyl-L-lysine [cytosol] + H+ [cytosol] + SAH [cytosol]
   Genes: NSD2

181. (No8)
   0.045537 prot_Q4FZB7 [extracellular] + pmet_HMR_6976 [cytosol] -> [protein]-N6,N6-dimethyl-L-lysine [cytosol] + H+ [cytosol] + SAH [cytosol]
   Genes: KMT5B

182. (No9)
   0.045537 prot_Q9NR48 [extracellular] + pmet_HMR_6976 [cytosol] -> [protein]-N6,N6-dimethyl-L-lysine [cytosol] + H+ [cytosol] + SAH [cytosol]
   Genes: ASH1L

183. (No10)
   0.045537 prot_Q03164 [extracellular] + pmet_HMR_6976 [cytosol] -> [protein]-N6,N6-dimethyl-L-lysine [cytosol] + H+ [cytosol] + SAH [cytosol]
   Genes: KMT2A

184. (No11)
   0.045537 prot_Q86Y97 [extracellular] + pmet_HMR_6976 [cytosol] -> [protein]-N6,N6-dimethyl-L-lysine [cytosol] + H+ [cytosol] + SAH [cytosol]
   Genes: KMT5C

185. (No12)
   0.045537 prot_Q96T68 [extracellular] + pmet_HMR_6976 [cytosol] -> [protein]-N6,N6-dimethyl-L-lysine [cytosol] + H+ [cytosol] + SAH [cytosol]
   Genes: SETDB2

186. (No13)
   0.045537 prot_Q9UPS6 [extracellular] + pmet_HMR_6976 [cytosol] -> [protein]-N6,N6-dimethyl-L-lysine [cytosol] + H+ [cytosol] + SAH [cytosol]
   Genes: SETD1B

187. (No14)
   0.045537 prot_Q15047 [extracellular] + pmet_HMR_6976 [cytosol] -> [protein]-N6,N6-dimethyl-L-lysine [cytosol] + H+ [cytosol] + SAH [cytosol]
   Genes: SETDB1

188. (No15)
   0.045537 prot_Q8WTS6 [extracellular] + pmet_HMR_6976 [cytosol] -> [protein]-N6,N6-dimethyl-L-lysine [cytosol] + H+ [cytosol] + SAH [cytosol]
   Genes: ENSG00000145391

189. (No16)
   0.045537 prot_Q9BZ95 [extracellular] + pmet_HMR_6976 [cytosol] -> [protein]-N6,N6-dimethyl-L-lysine [cytosol] + H+ [cytosol] + SAH [cytosol]
   Genes: NSD3

190. (No17)
   0.045537 prot_Q9H5I1 [extracellular] + pmet_HMR_6976 [cytosol] -> [protein]-N6,N6-dimethyl-L-lysine [cytosol] + H+ [cytosol] + SAH [cytosol]
   Genes: SUV39H2

191. (No18)
   0.045537 prot_Q96L73 [extracellular] + pmet_HMR_6976 [cytosol] -> [protein]-N6,N6-dimethyl-L-lysine [cytosol] + H+ [cytosol] + SAH [cytosol]
   Genes: NSD1

192. (No19)
   2.2011e-08 prot_Q53H47 [extracellular] + pmet_HMR_6976 [cytosol] -> [protein]-N6,N6-dimethyl-L-lysine [cytosol] + H+ [cytosol] + SAH [cytosol]
   Genes: SETMAR

193. (No20)
   3.1566e-06 prot_Q9H9B1 [extracellular] + pmet_HMR_6976 [cytosol] -> [protein]-N6,N6-dimethyl-L-lysine [cytosol] + H+ [cytosol] + SAH [cytosol]
   Genes: EHMT1

194. (No21)
   0.045537 prot_Q9BYW2 [extracellular] + pmet_HMR_6976 [cytosol] -> [protein]-N6,N6-dimethyl-L-lysine [cytosol] + H+ [cytosol] + SAH [cytosol]
   Genes: SETD2

195. (No22)
   3.1566e-06 prot_Q9NQR1 [extracellular] + pmet_HMR_6976 [cytosol] -> [protein]-N6,N6-dimethyl-L-lysine [cytosol] + H+ [cytosol] + SAH [cytosol]
   Genes: KMT5A

196. (No23)
   0.045537 prot_Q9H7B4 [extracellular] + pmet_HMR_6976 [cytosol] -> [protein]-N6,N6-dimethyl-L-lysine [cytosol] + H+ [cytosol] + SAH [cytosol]
   Genes: SMYD3

197. (No24)
   3.1566e-06 prot_Q96KQ7 [extracellular] + pmet_HMR_6976 [cytosol] -> [protein]-N6,N6-dimethyl-L-lysine [cytosol] + H+ [cytosol] + SAH [cytosol]
   Genes: EHMT2

198. (No2)
   0.045537 prot_Q8NEZ4 [extracellular] + 0.045537 prot_O14686 [extracellular] + pmet_HMR_6975 [cytosol] -> [protein]-N6-methyl-L-lysine [cytosol] + H+ [cytosol] + SAH [cytosol]
   Genes: KMT2C and KMT2D

199. (No3)
   0.045537 prot_Q8IZD2 [extracellular] + pmet_HMR_6975 [cytosol] -> [protein]-N6-methyl-L-lysine [cytosol] + H+ [cytosol] + SAH [cytosol]
   Genes: KMT2E

200. (No4)
   0.045537 prot_O15047 [extracellular] + pmet_HMR_6975 [cytosol] -> [protein]-N6-methyl-L-lysine [cytosol] + H+ [cytosol] + SAH [cytosol]
   Genes: SETD1A

201. (No5)
   0.045537 prot_O43463 [extracellular] + pmet_HMR_6975 [cytosol] -> [protein]-N6-methyl-L-lysine [cytosol] + H+ [cytosol] + SAH [cytosol]
   Genes: SUV39H1

202. (No6)
   0.045537 prot_Q8TEK3 [extracellular] + pmet_HMR_6975 [cytosol] -> [protein]-N6-methyl-L-lysine [cytosol] + H+ [cytosol] + SAH [cytosol]
   Genes: DOT1L

203. (No7)
   0.045537 prot_O96028 [extracellular] + pmet_HMR_6975 [cytosol] -> [protein]-N6-methyl-L-lysine [cytosol] + H+ [cytosol] + SAH [cytosol]
   Genes: NSD2

204. (No8)
   0.045537 prot_Q4FZB7 [extracellular] + pmet_HMR_6975 [cytosol] -> [protein]-N6-methyl-L-lysine [cytosol] + H+ [cytosol] + SAH [cytosol]
   Genes: KMT5B

205. (No9)
   0.045537 prot_Q9NR48 [extracellular] + pmet_HMR_6975 [cytosol] -> [protein]-N6-methyl-L-lysine [cytosol] + H+ [cytosol] + SAH [cytosol]
   Genes: ASH1L

206. (No10)
   0.045537 prot_Q03164 [extracellular] + pmet_HMR_6975 [cytosol] -> [protein]-N6-methyl-L-lysine [cytosol] + H+ [cytosol] + SAH [cytosol]
   Genes: KMT2A

207. (No11)
   0.045537 prot_Q86Y97 [extracellular] + pmet_HMR_6975 [cytosol] -> [protein]-N6-methyl-L-lysine [cytosol] + H+ [cytosol] + SAH [cytosol]
   Genes: KMT5C

208. (No12)
   0.045537 prot_Q96T68 [extracellular] + pmet_HMR_6975 [cytosol] -> [protein]-N6-methyl-L-lysine [cytosol] + H+ [cytosol] + SAH [cytosol]
   Genes: SETDB2

209. (No13)
   0.045537 prot_Q9UPS6 [extracellular] + pmet_HMR_6975 [cytosol] -> [protein]-N6-methyl-L-lysine [cytosol] + H+ [cytosol] + SAH [cytosol]
   Genes: SETD1B

210. (No14)
   0.045537 prot_Q15047 [extracellular] + pmet_HMR_6975 [cytosol] -> [protein]-N6-methyl-L-lysine [cytosol] + H+ [cytosol] + SAH [cytosol]
   Genes: SETDB1

211. (No15)
   0.045537 prot_Q8WTS6 [extracellular] + pmet_HMR_6975 [cytosol] -> [protein]-N6-methyl-L-lysine [cytosol] + H+ [cytosol] + SAH [cytosol]
   Genes: ENSG00000145391

212. (No16)
   0.045537 prot_Q9BZ95 [extracellular] + pmet_HMR_6975 [cytosol] -> [protein]-N6-methyl-L-lysine [cytosol] + H+ [cytosol] + SAH [cytosol]
   Genes: NSD3

213. (No17)
   0.045537 prot_Q9H5I1 [extracellular] + pmet_HMR_6975 [cytosol] -> [protein]-N6-methyl-L-lysine [cytosol] + H+ [cytosol] + SAH [cytosol]
   Genes: SUV39H2

214. (No18)
   0.045537 prot_Q96L73 [extracellular] + pmet_HMR_6975 [cytosol] -> [protein]-N6-methyl-L-lysine [cytosol] + H+ [cytosol] + SAH [cytosol]
   Genes: NSD1

215. (No19)
   2.2011e-08 prot_Q53H47 [extracellular] + pmet_HMR_6975 [cytosol] -> [protein]-N6-methyl-L-lysine [cytosol] + H+ [cytosol] + SAH [cytosol]
   Genes: SETMAR

216. (No20)
   3.1566e-06 prot_Q9H9B1 [extracellular] + pmet_HMR_6975 [cytosol] -> [protein]-N6-methyl-L-lysine [cytosol] + H+ [cytosol] + SAH [cytosol]
   Genes: EHMT1

217. (No21)
   0.045537 prot_Q9BYW2 [extracellular] + pmet_HMR_6975 [cytosol] -> [protein]-N6-methyl-L-lysine [cytosol] + H+ [cytosol] + SAH [cytosol]
   Genes: SETD2

218. (No22)
   3.1566e-06 prot_Q9NQR1 [extracellular] + pmet_HMR_6975 [cytosol] -> [protein]-N6-methyl-L-lysine [cytosol] + H+ [cytosol] + SAH [cytosol]
   Genes: KMT5A

219. (No23)
   0.045537 prot_Q9H7B4 [extracellular] + pmet_HMR_6975 [cytosol] -> [protein]-N6-methyl-L-lysine [cytosol] + H+ [cytosol] + SAH [cytosol]
   Genes: SMYD3

220. (No24)
   3.1566e-06 prot_Q96KQ7 [extracellular] + pmet_HMR_6975 [cytosol] -> [protein]-N6-methyl-L-lysine [cytosol] + H+ [cytosol] + SAH [cytosol]
   Genes: EHMT2

221. (arm)
   [protein]-L-lysine + AKG + O2 -> pmet_HMR_6983  (cytosol)
   Genes: PLOD1 or PLOD3 or PLOD2 or CERCAM

222. (No1)
   pmet_HMR_6983 [cytosol] + 0.00010684 prot_Q02809 [extracellular] -> CO2 [cytosol] + procollagen-5-hydroxy-L-lysine [cytosol] + succinate [cytosol]
   Genes: PLOD1

223. (arm)
   procollagen-5-hydroxy-L-lysine + UDP-galactose -> pmet_HMR_6984  (cytosol)
   Genes: PLOD3 or COLGALT1 or COLGALT2

224. (No1)
   0.00010684 prot_O60568 [extracellular] + pmet_HMR_6984 [cytosol] -> 5-(D-galactosyloxy)-L-lysine-procollagen [cytosol] + H+ [cytosol] + UDP [cytosol]
   Genes: PLOD3

225. (No1)
   5-(D-galactosyloxy)-L-lysine-procollagen [cytosol] + UDP-glucose [cytosol] + 0.00010684 prot_O60568 [extracellular] -> 1,2-D-glucosyl-5-D-(galactosyloxy)-L-lysine-procollagen [cytosol] + H+ [cytosol] + UDP [cytosol]
   Genes: PLOD3

226. (No2)
   pmet_HMR_6984 [cytosol] + 0.0025195 prot_Q8NBJ5 [extracellular] -> 5-(D-galactosyloxy)-L-lysine-procollagen [cytosol] + H+ [cytosol] + UDP [cytosol]
   Genes: COLGALT1

227. (No3)
   pmet_HMR_6984 [cytosol] + 0.0025195 prot_Q8IYK4 [extracellular] -> 5-(D-galactosyloxy)-L-lysine-procollagen [cytosol] + H+ [cytosol] + UDP [cytosol]
   Genes: COLGALT2

228. (No2)
   pmet_HMR_6983 [cytosol] + 0.00010684 prot_O60568 [extracellular] -> CO2 [cytosol] + procollagen-5-hydroxy-L-lysine [cytosol] + succinate [cytosol]
   Genes: PLOD3

229. (No3)
   pmet_HMR_6983 [cytosol] + 0.00010684 prot_O00469 [extracellular] -> CO2 [cytosol] + procollagen-5-hydroxy-L-lysine [cytosol] + succinate [cytosol]
   Genes: PLOD2

230. (No4)
   pmet_HMR_6983 [cytosol] + 0.00010684 prot_Q5T4B2 [extracellular] -> CO2 [cytosol] + procollagen-5-hydroxy-L-lysine [cytosol] + succinate [cytosol]
   Genes: CERCAM

231. Virtual ReactionPotential Definition, EC 3.5.4.15
   lysine -> procollagen-L-lysine  (cytosol) Closed in the default model.

232. Hydroxylation of 2-Oxoadipate, EC 1.1.1.172
   2-oxoadipate + H+ + NADH -> NAD+ + 2-Hydroxyadipic Acid  (cytosol)

233. Hydroxylation of 2-Oxoadipate (reversible), EC 1.1.1.172
   NAD+ + 2-Hydroxyadipic Acid -> 2-oxoadipate + H+ + NADH  (cytosol)

234. (No1)
   2-oxoadipate [cytosol] + glutamate [cytosol] + 5.7392e-05 prot_Q8N5Z0 [extracellular] -> AKG [cytosol] + L-2-aminoadipate [cytosol]
   Genes: AADAT

235. (reversible) (No1)
   AKG [cytosol] + L-2-aminoadipate [cytosol] + 6.3131e-07 prot_Q8N5Z0 [extracellular] -> 2-oxoadipate [cytosol] + glutamate [cytosol]
   Genes: AADAT

236. Formation of Homocitrulline, EC 2.1.3.8
   carbamoyl-phosphate + lysine -> H+ + Pi + Homocitrulline  (cytosol)

237. Formation of Homocitrulline (reversible), EC 2.1.3.8
   H+ + Pi + Homocitrulline -> carbamoyl-phosphate + lysine  (cytosol)

238. Hydrolysis of Acetyl-Lysine (reversible), EC 3.5.1.17
   acetate + lysine -> H2O + Acetyl-L-Lysine  (cytosol)

239. Hydrolysis of Acetyl-Lysine, EC 3.5.1.17
   H2O + Acetyl-L-Lysine -> acetate + lysine  (cytosol)

240. Acyl Coenzyme A Dehydrogenase for Glutaryl Coenzyme A, Forming Trans-Delta-2-Glutaryl Coenzyme A
   FAD + glutaryl-CoA -> FADH2 + Trans-Delta-2-Glutaryl Coenzyme A  (mitochondria)

241. Acyl Coenzyme A Dehydrogenase for Glutaryl Coenzyme A, Forming 3-Hydroxy-Glutaryl Coenzyme A
   H2O + Trans-Delta-2-Glutaryl Coenzyme A -> 3-Hydroxy-Glutaryl Coenzyme A  (mitochondria)

242. Formation of 3-Hydroxy-Glutarate
   H2O + 3-Hydroxy-Glutaryl Coenzyme A -> CoA + H+ + 3-Hydroxy-Glutarate  (mitochondria)

243. Formation of Glutaconyl Coenzyme A
   FAD + glutaryl-CoA -> FADH2 + Glutaconyl Coenzyme A  (mitochondria)

244. Formation of Glutaconic Acid
   H2O + Glutaconyl Coenzyme A -> CoA + H+ + Glutaconate  (mitochondria)

245. (No1)
   2-oxoadipate [mitochondria] + CoA [mitochondria] + NAD+ [mitochondria] + 4.8393e-07 prot_P09622 [extracellular] + 4.8393e-07 prot_P36957 [extracellular] + 4.8393e-07 prot_Q02218 [extracellular] -> CO2 [mitochondria] + glutaryl-CoA [mitochondria] + NADH [mitochondria]
   Genes: DLD and OGDH and DLST

246. (No1)
   AKG [mitochondria] + H+ [mitochondria] + lysine [mitochondria] + NADPH [mitochondria] + 0.0073877 prot_Q9UDR5 [extracellular] -> H2O [mitochondria] + NADP+ [mitochondria] + saccharopine [mitochondria]
   Genes: AASS

247. (arm)
   H2O + NAD+ + saccharopine -> pmet_HMR_4667  (mitochondria)
   Genes: AASS or SCCPDH

248. (No1)
   0.0073877 prot_Q9UDR5 [extracellular] + pmet_HMR_4667 [mitochondria] -> 2-aminoadipate 6-semialdehyde [mitochondria] + glutamate [mitochondria] + H+ [mitochondria] + NADH [mitochondria]
   Genes: AASS

249. (No1)
   2-aminoadipate 6-semialdehyde [mitochondria] + H2O [mitochondria] + NAD+ [mitochondria] + 7.9365e-05 prot_P49419 [extracellular] -> 2 H+ [mitochondria] + L-2-aminoadipate [mitochondria] + NADH [mitochondria]
   Genes: ALDH7A1

250. (reversible) (No1)
   AKG [mitochondria] + L-2-aminoadipate [mitochondria] + 6.3131e-07 prot_Q8N5Z0 [extracellular] -> 2-oxoadipate [mitochondria] + glutamate [mitochondria]
   Genes: AADAT

251. (No1)
   2-oxoadipate [mitochondria] + glutamate [mitochondria] + 5.7392e-05 prot_Q8N5Z0 [extracellular] -> AKG [mitochondria] + L-2-aminoadipate [mitochondria]
   Genes: AADAT

252. (arm)
   2-oxoadipate + H+ + lipoamide -> pmet_HMR_4599  (mitochondria)
   Genes: OGDH or DHTKD1 or OGDHL

253. (No1)
   0.00020281 prot_Q02218 [extracellular] + pmet_HMR_4599 [mitochondria] -> CO2 [mitochondria] + S-glutaryldihydrolipoamide [mitochondria]
   Genes: OGDH

254. (No1)
   CoA [mitochondria] + S-glutaryldihydrolipoamide [mitochondria] + 9.4162e-06 prot_P36957 [extracellular] -> dihydrolipoamide [mitochondria] + glutaryl-CoA [mitochondria]
   Genes: DLST

255. (No2)
   pmet_HMR_4599 [mitochondria] + 0.00020281 prot_Q96HY7 [extracellular] -> CO2 [mitochondria] + S-glutaryldihydrolipoamide [mitochondria]
   Genes: DHTKD1

256. (No3)
   pmet_HMR_4599 [mitochondria] + 3.9739e-06 prot_Q9ULD0 [extracellular] -> CO2 [mitochondria] + S-glutaryldihydrolipoamide [mitochondria]
   Genes: OGDHL

257. (No2)
   pmet_HMR_4667 [mitochondria] + 1.5288e-07 prot_Q8NBX0 [extracellular] -> 2-aminoadipate 6-semialdehyde [mitochondria] + glutamate [mitochondria] + H+ [mitochondria] + NADH [mitochondria]
   Genes: SCCPDH

258. (No1)
   H2O [mitochondria] + NADP+ [mitochondria] + saccharopine [mitochondria] + 0.0073877 prot_Q9UDR5 [extracellular] -> 2-aminoadipate 6-semialdehyde [mitochondria] + glutamate [mitochondria] + H+ [mitochondria] + NADPH [mitochondria]
   Genes: AASS

259. (No1)
   2-aminoadipate 6-semialdehyde [cytosol] + H2O [cytosol] + NAD+ [cytosol] + 7.9365e-05 prot_P49419 [extracellular] -> 2 H+ [cytosol] + L-2-aminoadipate [cytosol] + NADH [cytosol]
   Genes: ALDH7A1

260. (arm)
   1-piperideine-6-carboxylate + H+ + H2O -> pmet_HMR_4740  (cytosol)
   Genes: MOXD1 or DBH

261. (No1)
   pmet_HMR_4740 [cytosol] + 2.0129e-05 prot_Q6UVY6 [extracellular] -> 2-aminoadipate 6-semialdehyde [cytosol]
   Genes: MOXD1

262. (reversible) (arm)
   2-aminoadipate 6-semialdehyde -> pmet_HMR_4740_REV  (cytosol)
   Genes: MOXD1 or DBH

263. (reversible) (No1)
   2.0129e-05 prot_Q6UVY6 [extracellular] + pmet_HMR_4740_REV [cytosol] -> 1-piperideine-6-carboxylate [cytosol] + H+ [cytosol] + H2O [cytosol]
   Genes: MOXD1

264. (reversible) (No2)
   2.2957e-06 prot_P09172 [extracellular] + pmet_HMR_4740_REV [cytosol] -> 1-piperideine-6-carboxylate [cytosol] + H+ [cytosol] + H2O [cytosol]
   Genes: DBH

265. (No2)
   pmet_HMR_4740 [cytosol] + 2.2957e-06 prot_P09172 [extracellular] -> 2-aminoadipate 6-semialdehyde [cytosol]
   Genes: DBH